Context-specific HBEC model from Recon3D via FASTCORE (MSBIDynamics/HMPV-Host-VBOF): Fatty acid synthesis (part 2 of 2)
Organism: Homo sapiens
278 reactions and 63 genes.

reaction | equation | compartment | EC | gene rule | PMID
HMR_2254: Fatty-Acid Synthase | Proton + Malonyl-[Acyl-Carrier Protein] + Pentadecanoyl-ACP -> Carbon Dioxide + Acyl Carrier Protein + 3-Oxoheptadecanoyl-ACP | cytoplasm | 2.3.1.85 | FASN | -
HMR_2255: Fatty-Acid Synthase | Proton + Nicotinamide Adenine Dinucleotide Phosphate - Reduced + 3-Oxoheptadecanoyl-ACP -> Nicotinamide Adenine Dinucleotide Phosphate + 3-Hydroxyheptadecanoyl-ACP | cytoplasm | 2.3.1.85 | FASN | -
HMR_2256: Fatty-Acid Synthase | 3-Hydroxyheptadecanoyl-ACP -> Water + (2E)-Heptadecenoyl-ACP | cytoplasm | 2.3.1.85 | FASN | -
HMR_2257: Fatty-Acid Synthase | Proton + Nicotinamide Adenine Dinucleotide Phosphate - Reduced + (2E)-Heptadecenoyl-ACP -> Nicotinamide Adenine Dinucleotide Phosphate + Heptadecanoyl-ACP | cytoplasm | 2.3.1.85 | FASN | -
HMR_2258: Oleoyl-[Acyl-Carrier-Protein] Hydrolase | Water + Heptadecanoyl-ACP -> Acyl Carrier Protein + Margaric Acid | cytoplasm | 3.1.2.14, 2.3.1.85 | OLAH or FASN | -
r1314: Fatty Acid Synthase Polyunsaturated Fatty Acid Biosynthesis | Proton + Nicotinamide Adenine Dinucleotide Phosphate - Reduced + 3-Oxostearoyl-ACP -> Nicotinamide Adenine Dinucleotide Phosphate + 3-Hydroxystearoyl-ACP | cytoplasm | 2.3.1.85 | FASN | 11750882, 4452359, 6137188, 7567999, 7834997, 8962082
r1315: Fatty Acid Synthase Polyunsaturated Fatty Acid Biosynthesis | 3-Hydroxystearoyl-ACP -> Water + (2E)-Octadecenoyl-ACP | cytoplasm | 2.3.1.85 | FASN | 7567999
r1316: Fatty Acid Synthase Polyunsaturated Fatty Acid Biosynthesis | Proton + Nicotinamide Adenine Dinucleotide Phosphate - Reduced + (2E)-Octadecenoyl-ACP -> Nicotinamide Adenine Dinucleotide Phosphate + Stearoyl-ACP | cytoplasm | 2.3.1.85 | FASN | 7567999
r1317: Oleoyl-Acp Hydrolase | Water + Stearoyl-ACP -> Acyl Carrier Protein + Stearidonic Acid C18:4, N-3 | cytoplasm | 2.3.1.85 | OLAH | 7567999
RE0569E: RE0569 | Proton + Malonyl Coenzyme A + Arachidoyl Coenzyme A -> Carbon Dioxide + Coenzyme A + 3-Oxodocosanoyl Coenzyme A | extracellular | - | LOXL2 | 10479480
RE3241R: RE3241 | Proton + Malonyl Coenzyme A + Palmitoleyl Coenzyme A -> Carbon Dioxide + Coenzyme A + 3-Oxo-Cis-9-Octadecenoyl Coenzyme A | endoplasmic_reticulum | 2.3.1.16 | ELOVL1 or ELOVL6 or ELOVL5 or ELOVL2 | 10970790
RE3242R: RE3242 | Proton + Nicotinamide Adenine Dinucleotide Phosphate - Reduced + 3-Oxo-Cis-9-Octadecenoyl Coenzyme A <-> Nicotinamide Adenine Dinucleotide Phosphate + 3(S)-Hydroxy-Cis-9-Octadecenoyl Coenzyme A | endoplasmic_reticulum | 4.2.1.17 | ELOVL1 | 10970790
RE3243R: RE3243 | 3(S)-Hydroxy-Cis-9-Octadecenoyl Coenzyme A <-> Water + Trans,Cis-2,9-Octadecadienoyl Coenzyme A | endoplasmic_reticulum | 4.2.1.17 | ELOVL1 | 10970790, 11567032, 2114179
RE3244R: RE3244 | Proton + Nicotinamide Adenine Dinucleotide Phosphate - Reduced + Trans,Cis-2,9-Octadecadienoyl Coenzyme A <-> Nicotinamide Adenine Dinucleotide Phosphate + Octadecenoyl Coenzyme A (N-C18:1 Coenzyme A) | endoplasmic_reticulum | - | ELOVL1 | 10970790
RE3224R: RE3224 | Proton + Malonyl Coenzyme A + Octadecenoyl Coenzyme A (N-C18:1 Coenzyme A) -> Carbon Dioxide + Coenzyme A + 3-Oxo-11-Cis-Eicosenoyl Coenzyme A | endoplasmic_reticulum | - | ELOVL1 or ELOVL6 or ELOVL5 or ELOVL2 | 10970790
RE3227R: RE3227 | Proton + Nicotinamide Adenine Dinucleotide Phosphate - Reduced + 3-Oxo-11-Cis-Eicosenoyl Coenzyme A <-> Nicotinamide Adenine Dinucleotide Phosphate + 3(S)-Hydroxy-11-Cis-Eicosenoyl Coenzyme A | endoplasmic_reticulum | - | ELOVL1 | 10970790
RE3228R: RE3228 | 3(S)-Hydroxy-11-Cis-Eicosenoyl Coenzyme A <-> Water + Trans,Cis-2,11-Eicosadienoyl Coenzyme A | endoplasmic_reticulum | - | ELOVL1 | 10970790
RE3229R: RE3229 | Proton + Nicotinamide Adenine Dinucleotide Phosphate - Reduced + Trans,Cis-2,11-Eicosadienoyl Coenzyme A <-> Nicotinamide Adenine Dinucleotide Phosphate + 11Z-Eicosenoyl Coenzyme A | endoplasmic_reticulum | - | ELOVL1 | 10970790
RE3225R: RE3225 | Proton + Malonyl Coenzyme A + 11Z-Eicosenoyl Coenzyme A -> Carbon Dioxide + Coenzyme A + 3-Oxo-13Cis-Docosenoyl Coenzyme A | endoplasmic_reticulum | - | ELOVL1 or ELOVL6 or ELOVL5 or ELOVL2 | 10970790
RE3230R: RE3230 | Proton + Nicotinamide Adenine Dinucleotide Phosphate - Reduced + 3-Oxo-13Cis-Docosenoyl Coenzyme A <-> Nicotinamide Adenine Dinucleotide Phosphate + 3(S)-Hydroxy-13Cis-Docosenoyl Coenzyme A | endoplasmic_reticulum | - | ELOVL1 | 10970790
RE3231R: RE3231 | 3(S)-Hydroxy-13Cis-Docosenoyl Coenzyme A <-> Water + Trans,Cis-2,13-Docosadienoyl Coenzyme A | endoplasmic_reticulum | - | ELOVL1 | 10970790
RE3232R: RE3232 | Proton + Nicotinamide Adenine Dinucleotide Phosphate - Reduced + Trans,Cis-2,13-Docosadienoyl Coenzyme A <-> Nicotinamide Adenine Dinucleotide Phosphate + Docosenoyl Coenzyme A | endoplasmic_reticulum | - | ELOVL1 | 10970790
RE3226R: RE3226 | Proton + Malonyl Coenzyme A + Docosenoyl Coenzyme A -> Carbon Dioxide + Coenzyme A + 3-Oxo-Cis-15-Tetracosaenoyl Coenzyme A | endoplasmic_reticulum | - | ELOVL1 or ELOVL6 or ELOVL5 or ELOVL2 | 10970790
RE3234R: RE3234 | Proton + Nicotinamide Adenine Dinucleotide Phosphate - Reduced + 3-Oxo-Cis-15-Tetracosaenoyl Coenzyme A <-> Nicotinamide Adenine Dinucleotide Phosphate + 3(S)-Hydroxy-Cis-15-Tetracosaenoyl Coenzyme A | endoplasmic_reticulum | 1.1.1.35 | ELOVL1 | 10970790
RE3235R: RE3235 | 3(S)-Hydroxy-Cis-15-Tetracosaenoyl Coenzyme A <-> Water + Trans,Cis-2,15-Tetracosadienoyl Coenzyme A | endoplasmic_reticulum | 1.1.1.35 | ELOVL1 | 10970790
RE3236R: RE3236 | Proton + Nicotinamide Adenine Dinucleotide Phosphate - Reduced + Trans,Cis-2,15-Tetracosadienoyl Coenzyme A <-> Nicotinamide Adenine Dinucleotide Phosphate + Cis-15-Tetracosenoyl Coenzyme A | endoplasmic_reticulum | - | ELOVL1 | 10970790
HMR_2978: Long-Chain-Fatty-Acid Coenzyme A Ligase | Adenosine Triphosphate + Coenzyme A + Nervonic Acid <-> Adenosine Monophosphate + Diphosphate + Cis-15-Tetracosenoyl Coenzyme A | endoplasmic_reticulum | 6.2.1.3 | ACSL4 or ACSBG1 or ACSL3 or ACSBG2 or SLC27A2 or ACSL1 or ACSL6 or ACSL5 | -
HMR_2974: Long-Chain-Fatty-Acid Coenzyme A Ligase | Adenosine Triphosphate + Coenzyme A + 13-Docosenoate <-> Adenosine Monophosphate + Diphosphate + Docosenoyl Coenzyme A | endoplasmic_reticulum | 6.2.1.3 | ACSL4 or ACSBG1 or ACSL3 or ACSBG2 or SLC27A2 or ACSL1 or ACSL6 or ACSL5 | -
HMR_2967: Long-Chain-Fatty-Acid Coenzyme A Ligase | Adenosine Triphosphate + Coenzyme A + 11-Cis-Eicosenoate <-> Adenosine Monophosphate + Diphosphate + 11Z-Eicosenoyl Coenzyme A | endoplasmic_reticulum | 6.2.1.3 | ACSL4 or ACSBG1 or ACSL3 or ACSBG2 or SLC27A2 or ACSL1 or ACSL6 or ACSL5 | -
HMR_0156: Carboxylic Acid:Coa Ligase (AMP-Forming) | Adenosine Triphosphate + Coenzyme A + Butyrate <-> Adenosine Monophosphate + Diphosphate + Butanoyl Coenzyme A | cytoplasm | 6.2.1.2 | ACSM3 or ACSM2B or ACSM1 or ACSM5 or ACSM2A or ACSM4 | -
HMR_0165: Butyrate Coenzyme A Ligase | Adenosine Triphosphate + Coenzyme A + Valeric Acid <-> Adenosine Monophosphate + Diphosphate + Pentanoyl Coenzyme A | cytoplasm | 6.2.1.2 | ACSM3 or ACSM2B or ACSM1 or ACSM5 or ACSM2A or ACSM4 | -
HMR_0168: Butyrate Coenzyme A Ligase | Adenosine Triphosphate + Coenzyme A + Caproic Acid <-> Adenosine Monophosphate + Diphosphate + Hexanoyl Coenzyme A (N-C6:0Coenzyme A) | cytoplasm | 6.2.1.2 | ACSM3 or ACSM2B or ACSM1 or ACSM5 or ACSM2A or ACSM4 | -
HMR_0171: Butyrate Coenzyme A Ligase | Adenosine Triphosphate + Coenzyme A + Heptylic Acid <-> Adenosine Monophosphate + Diphosphate + Heptanoyl Coenzyme A | cytoplasm | 6.2.1.2 | ACSM3 or ACSM2B or ACSM1 or ACSM5 or ACSM2A or ACSM4 | -
HMR_0184: Butyrate Coenzyme A Ligase | Adenosine Triphosphate + Coenzyme A + Undecylic Acid <-> Adenosine Monophosphate + Diphosphate + Undecanoyl Coenzyme A | cytoplasm | 6.2.1.2 | ACSM3 or ACSM2B or ACSM1 or ACSM5 or ACSM2A or ACSM4 | -
HMR_0241: Long-Chain-Fatty-Acid Coenzyme A Ligase | Adenosine Triphosphate + Coenzyme A + 10Z-Heptadecenoic Acid <-> Adenosine Monophosphate + Diphosphate + 10Z-Heptadecenoyl Coenzyme A | cytoplasm | 6.2.1.3 | ACSL4 or ACSBG1 or ACSL3 or ACSBG2 or SLC27A2 or ACSL1 or ACSL6 or ACSL5 | -
HMR_0245: Long-Chain-Fatty-Acid Coenzyme A Ligase | Adenosine Triphosphate + Coenzyme A + 9Z-Heptadecenoic Acid <-> Adenosine Monophosphate + Diphosphate + 9Z-Heptadecenoyl Coenzyme A | cytoplasm | 6.2.1.3 | ACSL4 or ACSBG1 or ACSL3 or ACSBG2 or SLC27A2 or ACSL1 or ACSL6 or ACSL5 | -
HMR_0279: Long-Chain-Fatty-Acid Coenzyme A Ligase | Adenosine Triphosphate + Coenzyme A + Nonadecanoic Acid <-> Adenosine Monophosphate + Diphosphate + Nonadecanoyl Coenzyme A | cytoplasm | 6.2.1.3 | ACSL4 or ACSBG1 or ACSL3 or ACSBG2 or SLC27A2 or ACSL1 or ACSL6 or ACSL5 | -
HMR_2263: Very-Long-Chain 3-Oxoacyl Coenzyme A Synthase | Proton + Malonyl Coenzyme A + Nonadecanoyl Coenzyme A -> Carbon Dioxide + Coenzyme A + 3-Oxoheneicosanoyl Coenzyme A | cytoplasm | 2.3.1.199 | ELOVL5 or ELOVL1 or ELOVL4 or ELOVL3 or ELOVL7 or ELOVL6 or ELOVL2 | 10479480
HMR_2264: Very-Long-Chain 3-Oxoacyl Coenzyme A Reductase | Proton + Nicotinamide Adenine Dinucleotide Phosphate - Reduced + 3-Oxoheneicosanoyl Coenzyme A -> Nicotinamide Adenine Dinucleotide Phosphate + 3-Hydroxyheneicosanoyl Coenzyme A | cytoplasm | 1.1.1.330 | HSD17B12 | 10479480
HMR_2265: Very-Long-Chain (3R)-3-Hydroxyacyl Coenzyme A Dehydratase | 3-Hydroxyheneicosanoyl Coenzyme A -> Water + (2E)-Heneicosenoyl Coenzyme A | cytoplasm | 4.2.1.134 | HACD3 or HIGD2A or HACD1 or HACD4 or HACD2 | 10479480
HMR_2266: Very-Long-Chain Enoyl Coenzyme A Reductase | Proton + Nicotinamide Adenine Dinucleotide Phosphate - Reduced + (2E)-Heneicosenoyl Coenzyme A -> Nicotinamide Adenine Dinucleotide Phosphate + Heneicosanoyl Coenzyme A | cytoplasm | 1.3.1.93 | TECR or TECRL | 10479480
HMR_0309: Long-Chain-Fatty-Acid Coenzyme A Ligase | Adenosine Triphosphate + Coenzyme A + Heneicosanoic Acid <-> Adenosine Monophosphate + Diphosphate + Heneicosanoyl Coenzyme A | cytoplasm | 6.2.1.3 | ACSL4 or ACSBG1 or ACSL3 or ACSBG2 or SLC27A2 or ACSL1 or ACSL6 or ACSL5 | -
HMR_2267: Very-Long-Chain 3-Oxoacyl Coenzyme A Synthase | Proton + Malonyl Coenzyme A + Heneicosanoyl Coenzyme A -> Carbon Dioxide + Coenzyme A + 3-Oxotricosanoyl Coenzyme A | cytoplasm | 2.3.1.199 | ELOVL5 or ELOVL1 or ELOVL4 or ELOVL3 or ELOVL7 or ELOVL6 or ELOVL2 | 10479480
HMR_2268: Very-Long-Chain 3-Oxoacyl Coenzyme A Reductase | Proton + Nicotinamide Adenine Dinucleotide Phosphate - Reduced + 3-Oxotricosanoyl Coenzyme A -> Nicotinamide Adenine Dinucleotide Phosphate + 3-Hydroxytricosanoyl Coenzyme A | cytoplasm | 1.1.1.330 | HSD17B12 | 10479480
HMR_2269: Very-Long-Chain (3R)-3-Hydroxyacyl Coenzyme A Dehydratase | 3-Hydroxytricosanoyl Coenzyme A -> Water + (2E)-Tricosenoyl Coenzyme A | cytoplasm | 4.2.1.134 | HACD3 or HIGD2A or HACD1 or HACD4 or HACD2 | 10479480
HMR_2270: Very-Long-Chain Enoyl Coenzyme A Reductase | Proton + Nicotinamide Adenine Dinucleotide Phosphate - Reduced + (2E)-Tricosenoyl Coenzyme A -> Nicotinamide Adenine Dinucleotide Phosphate + Tricosanoyl Coenzyme A | cytoplasm | 1.3.1.93 | TECR | 10479480
HMR_0327: Long-Chain-Fatty-Acid Coenzyme A Ligase | Adenosine Triphosphate + Coenzyme A + Tricosanoic Acid <-> Adenosine Monophosphate + Diphosphate + Tricosanoyl Coenzyme A | cytoplasm | 6.2.1.3 | ACSL4 or ACSBG1 or ACSL3 or ACSBG2 or SLC27A2 or ACSL1 or ACSL6 or ACSL5 | -
HMR_0381: Long-Chain-Fatty-Acid Coenzyme A Ligase | Adenosine Triphosphate + Coenzyme A + 11Z,14Z,17Z-Eicosatrienoic Acid <-> Adenosine Monophosphate + Diphosphate + 11Z,14Z,17Z-Eicosatrienoyl Coenzyme A | cytoplasm | 6.2.1.3 | ACSL4 or ACSBG1 or ACSL3 or ACSBG2 or SLC27A2 or ACSL1 or ACSL6 or ACSL5 | -
HMR_2540: Very-Long-Chain 3-Oxoacyl Coenzyme A Synthase | Proton + Malonyl Coenzyme A + 11Z,14Z,17Z-Eicosatrienoyl Coenzyme A -> Carbon Dioxide + Coenzyme A + 3-Oxo-Docosa-13,16,19-All-Cis-Trienoyl Coenzyme A | cytoplasm | 2.3.1.199 | ELOVL5 or ELOVL1 or ELOVL4 or ELOVL3 or ELOVL7 or ELOVL6 or ELOVL2 | 10970790, 10970790
HMR_2541: Very-Long-Chain 3-Oxoacyl Coenzyme A Reductase | Proton + Nicotinamide Adenine Dinucleotide Phosphate - Reduced + 3-Oxo-Docosa-13,16,19-All-Cis-Trienoyl Coenzyme A -> Nicotinamide Adenine Dinucleotide Phosphate + 3(S)-Hydroxy-Docosa-13,16,19-All-Cis-Trienoyl Coenzyme A | cytoplasm | 1.1.1.330 | HSD17B12 | 10970790, 10970790
HMR_2542: Very-Long-Chain (3R)-3-Hydroxyacyl Coenzyme A Dehydratase | 3(S)-Hydroxy-Docosa-13,16,19-All-Cis-Trienoyl Coenzyme A -> Water + Trans,Cis,Cis,Cis-2,13,16,19-Docosatetraenoyl Coenzyme A | cytoplasm | 4.2.1.134 | HACD3 or HIGD2A or HACD1 or HACD4 or HACD2 | 10970790, 10970790
HMR_2543: Very-Long-Chain Enoyl Coenzyme A Reductase | Proton + Nicotinamide Adenine Dinucleotide Phosphate - Reduced + Trans,Cis,Cis,Cis-2,13,16,19-Docosatetraenoyl Coenzyme A -> Nicotinamide Adenine Dinucleotide Phosphate + 13Z,16Z,19Z-Docosatrienoyl Coenzyme A | cytoplasm | 1.3.1.93 | TECR or TECRL | 10970790, 10970790
HMR_0385: Long-Chain-Fatty-Acid Coenzyme A Ligase | Adenosine Triphosphate + Coenzyme A + 13Z,16Z,19Z-Docosatrienoic Acid <-> Adenosine Monophosphate + Diphosphate + 13Z,16Z,19Z-Docosatrienoyl Coenzyme A | cytoplasm | 6.2.1.3 | ACSL4 or ACSBG1 or ACSL3 or ACSBG2 or SLC27A2 or ACSL1 or ACSL6 or ACSL5 | -
HMR_0389: Long-Chain-Fatty-Acid Coenzyme A Ligase | Adenosine Triphosphate + Coenzyme A + 10Z,13Z,16Z,19Z-Docosatetraenoic Acid <-> Adenosine Monophosphate + Diphosphate + 10Z,13Z,16Z,19Z-Docosatetraenoyl Coenzyme A | cytoplasm | 6.2.1.3 | ACSL4 or ACSBG1 or ACSL3 or ACSBG2 or SLC27A2 or ACSL1 or ACSL6 or ACSL5 | -
HMR_0393: Long-Chain-Fatty-Acid Coenzyme A Ligase | Adenosine Triphosphate + Coenzyme A + 12Z,15Z,18Z,21Z-Tetracosatetraenoic Acid <-> Adenosine Monophosphate + Diphosphate + 12Z,15Z,18Z,21Z-Tetracosatetraenoyl Coenzyme A | cytoplasm | 6.2.1.3 | ACSL4 or ACSBG1 or ACSL3 or ACSBG2 or SLC27A2 or ACSL1 or ACSL6 or ACSL5 | -
HMR_0429: Long-Chain-Fatty-Acid Coenzyme A Ligase | Adenosine Triphosphate + Coenzyme A + 11Z,14Z-Eicosadienoic Acid <-> Adenosine Monophosphate + Diphosphate + (11Z,14Z)-Icosadienoyl Coenzyme A | cytoplasm | 6.2.1.3 | ACSL4 or ACSBG1 or ACSL3 or ACSBG2 or SLC27A2 or ACSL1 or ACSL6 or ACSL5 | -
HMR_2433: Very-Long-Chain 3-Oxoacyl Coenzyme A Synthase | Proton + Malonyl Coenzyme A + (11Z,14Z)-Icosadienoyl Coenzyme A -> Carbon Dioxide + Coenzyme A + 3-Oxodocasa-Cis,Cis-13,16-Dienoyl Coenzyme A | cytoplasm | 2.3.1.199 | ELOVL5 or ELOVL1 or ELOVL4 or ELOVL3 or ELOVL7 or ELOVL6 or ELOVL2 | 10970790, 10970790
HMR_2434: Very-Long-Chain 3-Oxoacyl Coenzyme A Reductase | Proton + Nicotinamide Adenine Dinucleotide Phosphate - Reduced + 3-Oxodocasa-Cis,Cis-13,16-Dienoyl Coenzyme A -> Nicotinamide Adenine Dinucleotide Phosphate + (3S)-Hydroxy-Docasa-Cis,Cis-13,16-Dienoyl Coenzyme A | cytoplasm | 1.1.1.330 | HSD17B12 | 10970790, 10970790
HMR_2435: Very-Long-Chain (3R)-3-Hydroxyacyl Coenzyme A Dehydratase | (3S)-Hydroxy-Docasa-Cis,Cis-13,16-Dienoyl Coenzyme A -> Water + Trans,Cis,Cis-2,13,16-Docasatrienoyl Coenzyme A | cytoplasm | 4.2.1.134 | HACD3 or HIGD2A or HACD1 or HACD4 or HACD2 | 10970790, 10970790
HMR_2436: Very-Long-Chain Enoyl Coenzyme A Reductase | Proton + Nicotinamide Adenine Dinucleotide Phosphate - Reduced + Trans,Cis,Cis-2,13,16-Docasatrienoyl Coenzyme A -> Nicotinamide Adenine Dinucleotide Phosphate + 13Z,16Z-Docosadienoyl Coenzyme A | cytoplasm | 1.3.1.93 | TECR or TECRL | 10970790, 10970790
HMR_0433: Long-Chain-Fatty-Acid Coenzyme A Ligase | Adenosine Triphosphate + Coenzyme A + 13Z,16Z-Docosadienoic Acid <-> Adenosine Monophosphate + Diphosphate + 13Z,16Z-Docosadienoyl Coenzyme A | cytoplasm | 6.2.1.3 | ACSL4 or ACSBG1 or ACSL3 or ACSBG2 or SLC27A2 or ACSL1 or ACSL6 or ACSL5 | -
HMR_0437: Long-Chain-Fatty-Acid Coenzyme A Ligase | Adenosine Triphosphate + Coenzyme A + 10Z,13Z,16Z-Docosatriynoic Acid <-> Adenosine Monophosphate + Diphosphate + 10Z,13Z,16Z-Docosatrienoyl Coenzyme A | cytoplasm | 6.2.1.3 | ACSL4 or ACSBG1 or ACSL3 or ACSBG2 or SLC27A2 or ACSL1 or ACSL6 or ACSL5 | -
HMR_2259: Very-Long-Chain 3-Oxoacyl Coenzyme A Synthase | Proton + Heptadecanoyl Coenzyme A + Malonyl Coenzyme A -> Carbon Dioxide + Coenzyme A + 3-Oxononadecanoyl Coenzyme A | cytoplasm | 2.3.1.199 | ELOVL5 or ELOVL1 or ELOVL4 or ELOVL3 or ELOVL7 or ELOVL6 or ELOVL2 | 10479480
HMR_2260: Very-Long-Chain 3-Oxoacyl Coenzyme A Reductase | Proton + Nicotinamide Adenine Dinucleotide Phosphate - Reduced + 3-Oxononadecanoyl Coenzyme A -> Nicotinamide Adenine Dinucleotide Phosphate + 3-Hydroxynonadecanoyl Coenzyme A | cytoplasm | 1.1.1.330 | HSD17B12 | 10479480
HMR_2261: Very-Long-Chain (3R)-3-Hydroxyacyl Coenzyme A Dehydratase | 3-Hydroxynonadecanoyl Coenzyme A -> Water + (2E)-Nonadecenoyl Coenzyme A | cytoplasm | 4.2.1.134 | HACD3 or HIGD2A or HACD1 or HACD4 or HACD2 | 10479480
HMR_2262: Very-Long-Chain Enoyl Coenzyme A Reductase | Proton + Nicotinamide Adenine Dinucleotide Phosphate - Reduced + (2E)-Nonadecenoyl Coenzyme A -> Nicotinamide Adenine Dinucleotide Phosphate + Nonadecanoyl Coenzyme A | cytoplasm | 1.3.1.93 | TECR or TECRL | 10479480
HMR_2288: Stearoyl Coenzyme A 9-Desaturase | Oxygen + Proton + Nicotinamide Adenine Dinucleotide Phosphate - Reduced + Heptadecanoyl Coenzyme A -> 2 Water + Nicotinamide Adenine Dinucleotide Phosphate + 10Z-Heptadecenoyl Coenzyme A | cytoplasm | 1.14.19.1 | SCD or SCD5 | -
HMR_2289: Stearoyl Coenzyme A 9-Desaturase | Oxygen + Proton + Nicotinamide Adenine Dinucleotide Phosphate - Reduced + Heptadecanoyl Coenzyme A -> 2 Water + Nicotinamide Adenine Dinucleotide Phosphate + 9Z-Heptadecenoyl Coenzyme A | cytoplasm | 1.14.19.1 | SCD or SCD5 | -
HMR_2368: Linoleoyl Coenzyme A, Ferrocytochrome B5:Oxygen Oxidoreductase (6, 7 Cis-Dehydrogenating) | Oxygen + Proton + Nicotinamide Adenine Dinucleotide Phosphate - Reduced + Linoleic Coenzyme A -> 2 Water + Nicotinamide Adenine Dinucleotide Phosphate + Gamma-Linolenoyl Coenzyme A | cytoplasm | 1.14.19.3 | FADS2 or FADS1 or FADS3 | -
HMR_2374: HMR 2374 | Proton + Nicotinamide Adenine Dinucleotide Phosphate - Reduced + 3-Oxo-Dihomo-Gama-Linolenoyl Coenzyme A -> Nicotinamide Adenine Dinucleotide Phosphate + 3(S)-Hydroxy-Dihomo-Gama-Linolenoyl Coenzyme A | cytoplasm | 2.3.1.85 | - | -
HMR_2376: HMR 2376 | 3(S)-Hydroxy-Dihomo-Gama-Linolenoyl Coenzyme A -> Water + Trans-2-Cis,Cis,Cis-8,11,14-Eicosatetraenoyl Coenzyme A | cytoplasm | 2.3.1.85 | - | -
HMR_2391: HMR 2391 | Proton + Nicotinamide Adenine Dinucleotide Phosphate - Reduced + 2E,7Z,10Z,13Z,16Z-Docosapentaenoyl Coenzyme A -> Nicotinamide Adenine Dinucleotide Phosphate + Adrenoyl Coenzyme A | cytoplasm | 2.3.1.85 | - | -
HMR_2472: HMR 2472 | Oxygen + Proton + Nicotinamide Adenine Dinucleotide Phosphate - Reduced + Alpha-Linolenoyl Coenzyme A -> 2 Water + Nicotinamide Adenine Dinucleotide Phosphate + Stearidonoyl Coenzyme A | cytoplasm | 1.14.19.- | FADS2 or FADS1 or FADS3 | -
HMR_2530: Very-Long-Chain 3-Oxoacyl Coenzyme A Synthase | Proton + Alpha-Linolenoyl Coenzyme A + Malonyl Coenzyme A -> Carbon Dioxide + Coenzyme A + 3-Oxoeicosa-Cis,Cis,Cis-11,14,17-Trienoyl Coenzyme A | cytoplasm | 2.3.1.199 | ELOVL5 or ELOVL1 or ELOVL4 or ELOVL3 or ELOVL7 or ELOVL6 or ELOVL2 | 10970790, 10970790
HMR_2533: Very-Long-Chain 3-Oxoacyl Coenzyme A Reductase | Proton + Nicotinamide Adenine Dinucleotide Phosphate - Reduced + 3-Oxoeicosa-Cis,Cis,Cis-11,14,17-Trienoyl Coenzyme A -> Nicotinamide Adenine Dinucleotide Phosphate + (3S)-Hydroxy-Eicosa-Cis,Cis,Cis-11,14,17-Trienoyl Coenzyme A | cytoplasm | 1.1.1.330 | HSD17B12 | 10970790, 10970790
HMR_2535: Very-Long-Chain (3R)-3-Hydroxyacyl Coenzyme A Dehydratase | (3S)-Hydroxy-Eicosa-Cis,Cis,Cis-11,14,17-Trienoyl Coenzyme A -> Water + Trans,Cis,Cis,Cis-2,11,14,17-Eicosatetraenoyl Coenzyme A | cytoplasm | 4.2.1.134 | HACD3 or HIGD2A or HACD1 or HACD4 or HACD2 | 10970790, 10970790
HMR_2537: Very-Long-Chain Enoyl Coenzyme A Reductase | Proton + Nicotinamide Adenine Dinucleotide Phosphate - Reduced + Trans,Cis,Cis,Cis-2,11,14,17-Eicosatetraenoyl Coenzyme A -> Nicotinamide Adenine Dinucleotide Phosphate + 11Z,14Z,17Z-Eicosatrienoyl Coenzyme A | cytoplasm | 1.3.1.93 | TECR or TECRL | 10970790, 10970790
HMR_2571: HMR 2571 | Water + 15R-Hydroxy-5Z,8Z,11Z,13E,17Z-Eicosapentaenoic Acid <-> 2 Proton + 15(S)-Hydroperoxy-Epe | endoplasmic_reticulum | 1.14.19.1 | - | -
HMR_2581: Prostaglandin-Endoperoxide Synthase | 2 Oxygen + Proton + Nicotinamide Adenine Dinucleotide Phosphate - Reduced + Timnodonic Acid C20:5, N-3 -> Water + Nicotinamide Adenine Dinucleotide Phosphate + Prostaglandin H3 | cytoplasm | 1.14.99.1 | PTGS2 or PTGS1 or TBCB | -
HMR_2582: Prostaglandin-Endoperoxide Synthase | Proton + 2 Oxygen + Nicotinamide Adenine Dinucleotide Phosphate - Reduced + Timnodonic Acid C20:5, N-3 -> Water + Nicotinamide Adenine Dinucleotide Phosphate + Prostaglandin H3 | nucleus | 1.14.99.1 | PTGS2 or PTGS1 or TBCB | -
HMR_2942: Long-Chain-Fatty-Acid Coenzyme A Ligase | Adenosine Triphosphate + Coenzyme A + Dodecanoic Acid <-> Adenosine Monophosphate + Diphosphate + Lauroyl Coenzyme A | endoplasmic_reticulum | 6.2.1.3 | ACSL4 or ACSBG1 or ACSL3 or ACSBG2 or SLC27A2 or ACSL1 or ACSL6 or ACSL5 | -
HMR_2943: Long-Chain-Fatty-Acid Coenzyme A Ligase | Adenosine Triphosphate + Coenzyme A + Tridecanoic Acid <-> Adenosine Monophosphate + Diphosphate + Tridecanoyl Coenzyme A | endoplasmic_reticulum | 6.2.1.3 | ACSL4 or ACSBG1 or ACSL3 or ACSBG2 or SLC27A2 or ACSL1 or ACSL6 or ACSL5 | -
HMR_2944: Long-Chain-Fatty-Acid Coenzyme A Ligase | Adenosine Triphosphate + Coenzyme A + Tetradecanoic Acid <-> Adenosine Monophosphate + Diphosphate + Myristoyl Coenzyme A | endoplasmic_reticulum | 6.2.1.3 | ACSL4 or ACSBG1 or ACSL3 or ACSBG2 or SLC27A2 or ACSL1 or ACSL6 or ACSL5 | -
HMR_2945: Long-Chain-Fatty-Acid Coenzyme A Ligase | Adenosine Triphosphate + Coenzyme A + 5Z-Tetradecenoic Acid <-> Adenosine Monophosphate + Diphosphate + 5Z-Tetradecenoyl Coenzyme A | endoplasmic_reticulum | 6.2.1.3 | ACSL4 or ACSBG1 or ACSL3 or ACSBG2 or SLC27A2 or ACSL1 or ACSL6 or ACSL5 | -
HMR_2946: Long-Chain-Fatty-Acid Coenzyme A Ligase | Adenosine Triphosphate + Coenzyme A + 9E-Tetradecenoic Acid (N-C14:1) <-> Adenosine Monophosphate + Diphosphate + 9E-Tetradecenoyl Coenzyme A | endoplasmic_reticulum | 6.2.1.3 | ACSL4 or ACSBG1 or ACSL3 or ACSBG2 or SLC27A2 or ACSL1 or ACSL6 or ACSL5 | -
HMR_2947: Long-Chain-Fatty-Acid Coenzyme A Ligase | Adenosine Triphosphate + Coenzyme A + 7Z-Tetradecenoic Acid <-> Adenosine Monophosphate + Diphosphate + Cis-Myrist-7-Enoyl Coenzyme A | endoplasmic_reticulum | 6.2.1.3 | ACSL4 or ACSBG1 or ACSL3 or ACSBG2 or SLC27A2 or ACSL1 or ACSL6 or ACSL5 | -
HMR_2948: Long-Chain-Fatty-Acid Coenzyme A Ligase | Adenosine Triphosphate + Coenzyme A + Pentadecanoic Acid <-> Adenosine Monophosphate + Diphosphate + Pentadecanoyl Coenzyme A | endoplasmic_reticulum | 6.2.1.3 | ACSL4 or ACSBG1 or ACSL3 or ACSBG2 or SLC27A2 or ACSL1 or ACSL6 or ACSL5 | -
HMR_2951: Long-Chain-Fatty-Acid Coenzyme A Ligase | Adenosine Triphosphate + Coenzyme A + 7Z-Hexadecenoic Acid <-> Adenosine Monophosphate + Diphosphate + 7Z-Hexadecenoyl Coenzyme A | endoplasmic_reticulum | 6.2.1.3 | ACSL4 or ACSBG1 or ACSL3 or ACSBG2 or SLC27A2 or ACSL1 or ACSL6 or ACSL5 | -
HMR_2954: Long-Chain-Fatty-Acid Coenzyme A Ligase | Adenosine Triphosphate + Coenzyme A + Margaric Acid <-> Adenosine Monophosphate + Diphosphate + Heptadecanoyl Coenzyme A | endoplasmic_reticulum | 6.2.1.3 | ACSL4 or ACSBG1 or ACSL3 or ACSBG2 or SLC27A2 or ACSL1 or ACSL6 or ACSL5 | -
HMR_2955: Long-Chain-Fatty-Acid Coenzyme A Ligase | Adenosine Triphosphate + Coenzyme A + 10Z-Heptadecenoic Acid <-> Adenosine Monophosphate + Diphosphate + 10Z-Heptadecenoyl Coenzyme A | endoplasmic_reticulum | 6.2.1.3 | ACSL4 or ACSBG1 or ACSL3 or ACSBG2 or SLC27A2 or ACSL1 or ACSL6 or ACSL5 | -
HMR_2956: Long-Chain-Fatty-Acid Coenzyme A Ligase | Adenosine Triphosphate + Coenzyme A + 9Z-Heptadecenoic Acid <-> Adenosine Monophosphate + Diphosphate + 9Z-Heptadecenoyl Coenzyme A | endoplasmic_reticulum | 6.2.1.3 | ACSL4 or ACSBG1 or ACSL3 or ACSBG2 or SLC27A2 or ACSL1 or ACSL6 or ACSL5 | -
HMR_2961: Long-Chain-Fatty-Acid Coenzyme A Ligase | Adenosine Triphosphate + Coenzyme A + (9E)-Octadecenoic Acid <-> Adenosine Monophosphate + Diphosphate + 9E-Octadecenoic Acid | endoplasmic_reticulum | 6.2.1.3 | ACSL4 or ACSBG1 or ACSL3 or ACSBG2 or SLC27A2 or ACSL1 or ACSL6 or ACSL5 | -
HMR_2962: Long-Chain-Fatty-Acid Coenzyme A Ligase | Adenosine Triphosphate + Coenzyme A + 13Z-Octadecenoic Acid <-> Adenosine Monophosphate + Diphosphate + 13Z-Octadecenoyl Coenzyme A | endoplasmic_reticulum | 6.2.1.3 | ACSL4 or ACSBG1 or ACSL3 or ACSBG2 or SLC27A2 or ACSL1 or ACSL6 or ACSL5 | -
HMR_2963: Long-Chain-Fatty-Acid Coenzyme A Ligase | Adenosine Triphosphate + Coenzyme A + Vaccenic Acid <-> Adenosine Monophosphate + Diphosphate + 11Z-Octadecenoyl Coenzyme A | endoplasmic_reticulum | 6.2.1.3 | ACSL4 or ACSBG1 or ACSL3 or ACSBG2 or SLC27A2 or ACSL1 or ACSL6 or ACSL5 | -
HMR_2964: Long-Chain-Fatty-Acid Coenzyme A Ligase | Adenosine Triphosphate + Coenzyme A + Linoelaidic Acid (All Trans C18:2) <-> Adenosine Monophosphate + Diphosphate + (6Z,9Z)-Octadecadienoyl Coenzyme A | endoplasmic_reticulum | 6.2.1.3 | ACSL4 or ACSBG1 or ACSL3 or ACSBG2 or SLC27A2 or ACSL1 or ACSL6 or ACSL5 | -
HMR_2965: Long-Chain-Fatty-Acid Coenzyme A Ligase | Adenosine Triphosphate + Coenzyme A + Nonadecanoic Acid <-> Adenosine Monophosphate + Diphosphate + Nonadecanoyl Coenzyme A | endoplasmic_reticulum | 6.2.1.3 | ACSL4 or ACSBG1 or ACSL3 or ACSBG2 or SLC27A2 or ACSL1 or ACSL6 or ACSL5 | -
HMR_2966: Long-Chain-Fatty-Acid Coenzyme A Ligase | Adenosine Triphosphate + Coenzyme A + Arachidic Acid <-> Adenosine Monophosphate + Diphosphate + Arachidoyl Coenzyme A | endoplasmic_reticulum | 6.2.1.3 | ACSL4 or ACSBG1 or ACSL3 or ACSBG2 or SLC27A2 or ACSL1 or ACSL6 or ACSL5 | -
HMR_2968: Long-Chain-Fatty-Acid Coenzyme A Ligase | Adenosine Triphosphate + Coenzyme A + 13Z-Eicosenoic Acid <-> Adenosine Monophosphate + Diphosphate + 13Z-Eicosenoyl Coenzyme A | endoplasmic_reticulum | 6.2.1.3 | ACSL4 or ACSBG1 or ACSL3 or ACSBG2 or SLC27A2 or ACSL1 or ACSL6 or ACSL5 | -
HMR_2969: Long-Chain-Fatty-Acid Coenzyme A Ligase | Adenosine Triphosphate + Coenzyme A + 9Z-Eicosenoic Acid <-> Adenosine Monophosphate + Diphosphate + 9Z-Eicosenoyl Coenzyme A | endoplasmic_reticulum | 6.2.1.3 | ACSL4 or ACSBG1 or ACSL3 or ACSBG2 or SLC27A2 or ACSL1 or ACSL6 or ACSL5 | -
HMR_2970: Long-Chain-Fatty-Acid Coenzyme A Ligase | Adenosine Triphosphate + Coenzyme A + 8Z,11Z-Eicosadienoic Acid <-> Adenosine Monophosphate + Diphosphate + 8Z,11Z-Eicosadienoyl Coenzyme A | endoplasmic_reticulum | 6.2.1.3 | ACSL4 or ACSBG1 or ACSL3 or ACSBG2 or SLC27A2 or ACSL1 or ACSL6 or ACSL5 | -
HMR_2971: Long-Chain-Fatty-Acid Coenzyme A Ligase | Adenosine Triphosphate + Coenzyme A + 5Z,8Z,11Z-Eicosatrienoic Acid <-> Adenosine Monophosphate + Proton + Diphosphate + 5Z,8Z,11Z-Eicosatrienoyl Coenzyme A | endoplasmic_reticulum | 6.2.1.3 | ACSL4 or ACSBG1 or ACSL3 or ACSBG2 or SLC27A2 or ACSL1 or ACSL6 or ACSL5 | -
HMR_2972: Long-Chain-Fatty-Acid Coenzyme A Ligase | Adenosine Triphosphate + Coenzyme A + Heneicosanoic Acid <-> Adenosine Monophosphate + Diphosphate + Heneicosanoyl Coenzyme A | endoplasmic_reticulum | 6.2.1.3 | ACSL4 or ACSBG1 or ACSL3 or ACSBG2 or SLC27A2 or ACSL1 or ACSL6 or ACSL5 | -
HMR_2973: Long-Chain-Fatty-Acid Coenzyme A Ligase | Adenosine Triphosphate + Coenzyme A + Docosanoic Acid <-> Adenosine Monophosphate + Diphosphate + Docosanoyl Coenzyme A | endoplasmic_reticulum | 6.2.1.3 | ACSL4 or ACSBG1 or ACSL3 or ACSBG2 or SLC27A2 or ACSL1 or ACSL6 or ACSL5 | -
HMR_2975: Long-Chain-Fatty-Acid Coenzyme A Ligase | Adenosine Triphosphate + Coenzyme A + 11Z-Docosenoic Acid <-> Adenosine Monophosphate + Diphosphate + 11Z-Docosenoyl Coenzyme A | endoplasmic_reticulum | 6.2.1.3 | ACSL4 or ACSBG1 or ACSL3 or ACSBG2 or SLC27A2 or ACSL1 or ACSL6 or ACSL5 | -
HMR_2976: Long-Chain-Fatty-Acid Coenzyme A Ligase | Adenosine Triphosphate + Coenzyme A + Tricosanoic Acid <-> Adenosine Monophosphate + Diphosphate + Tricosanoyl Coenzyme A | endoplasmic_reticulum | 6.2.1.3 | ACSL4 or ACSBG1 or ACSL3 or ACSBG2 or SLC27A2 or ACSL1 or ACSL6 or ACSL5 | -
HMR_2977: Long-Chain-Fatty-Acid Coenzyme A Ligase | Adenosine Triphosphate + Coenzyme A + Lignocerate <-> Adenosine Monophosphate + Diphosphate + Tetracosanoyl Coenzyme A | endoplasmic_reticulum | 6.2.1.3 | ACSL4 or ACSBG1 or ACSL3 or ACSBG2 or SLC27A2 or ACSL1 or ACSL6 or ACSL5 | -
HMR_2979: Long-Chain-Fatty-Acid Coenzyme A Ligase | Adenosine Triphosphate + Coenzyme A + Cerotic Acid <-> Adenosine Monophosphate + Diphosphate + Hexacosanoyl Coenzyme A | endoplasmic_reticulum | 6.2.1.3 | ACSL4 or ACSBG1 or ACSL3 or ACSBG2 or SLC27A2 or ACSL1 or ACSL6 or ACSL5 | -
HMR_2980: Long-Chain-Fatty-Acid Coenzyme A Ligase | Adenosine Triphosphate + Coenzyme A + 17Z-Hexacosenoic Acid <-> Adenosine Monophosphate + Diphosphate + 17Z-Hexacosenoyl Coenzyme A | endoplasmic_reticulum | 6.2.1.3 | ACSL4 or ACSBG1 or ACSL3 or ACSBG2 or SLC27A2 or ACSL1 or ACSL6 or ACSL5 | -
HMR_2982: Long-Chain-Fatty-Acid Coenzyme A Ligase | Adenosine Triphosphate + Coenzyme A + Stearidonic Acid C18:4, N-3 <-> Adenosine Monophosphate + Diphosphate + Stearidonoyl Coenzyme A | endoplasmic_reticulum | 6.2.1.3 | ACSL4 or ACSBG1 or ACSL3 or ACSBG2 or SLC27A2 or ACSL1 or ACSL6 or ACSL5 | -
HMR_2983: Long-Chain-Fatty-Acid Coenzyme A Ligase | Adenosine Triphosphate + Coenzyme A + Omega-3-Arachidonic Acid <-> Adenosine Monophosphate + Diphosphate + (8Z,11Z,14Z,17Z)-Eicosatetraenoyl Coenzyme A | endoplasmic_reticulum | 6.2.1.3 | ACSL4 or ACSBG1 or ACSL3 or ACSBG2 or SLC27A2 or ACSL1 or ACSL6 or ACSL5 | -
HMR_2985: Long-Chain-Fatty-Acid Coenzyme A Ligase | Adenosine Triphosphate + Coenzyme A + Docosapentaenoic Acid <-> Adenosine Monophosphate + Diphosphate + Docosa-7,10,13,16,19-All-Cis-Pentaenoyl Coenzyme A | endoplasmic_reticulum | 6.2.1.3 | ACSL4 or ACSBG1 or ACSL3 or ACSBG2 or SLC27A2 or ACSL1 or ACSL6 or ACSL5 | -
HMR_2986: Long-Chain-Fatty-Acid Coenzyme A Ligase | Adenosine Triphosphate + Coenzyme A + 9Z,12Z,15Z,18Z,21Z-Tetracosapentaenoic Acid <-> Adenosine Monophosphate + Diphosphate + (9Z,12Z,15Z,18Z,21Z)-Tetracosapentaenoyl Coenzyme A | endoplasmic_reticulum | 6.2.1.3 | ACSL4 or ACSBG1 or ACSL3 or ACSBG2 or SLC27A2 or ACSL1 or ACSL6 or ACSL5 | -
HMR_2988: Long-Chain-Fatty-Acid Coenzyme A Ligase | Adenosine Triphosphate + Coenzyme A + Cervonic Acid, C22:6 N-3 <-> Adenosine Monophosphate + Diphosphate + Cervonyl Coenzyme A | endoplasmic_reticulum | 6.2.1.3 | ACSL4 or ACSBG1 or ACSL3 or ACSBG2 or SLC27A2 or ACSL1 or ACSL6 or ACSL5 | -
HMR_2989: Long-Chain-Fatty-Acid Coenzyme A Ligase | Adenosine Triphosphate + Coenzyme A + 11Z,14Z,17Z-Eicosatrienoic Acid <-> Adenosine Monophosphate + Diphosphate + 11Z,14Z,17Z-Eicosatrienoyl Coenzyme A | endoplasmic_reticulum | 6.2.1.3 | ACSL4 or ACSBG1 or ACSL3 or ACSBG2 or SLC27A2 or ACSL1 or ACSL6 or ACSL5 | -
HMR_2990: Long-Chain-Fatty-Acid Coenzyme A Ligase | Adenosine Triphosphate + Coenzyme A + 13Z,16Z,19Z-Docosatrienoic Acid <-> Adenosine Monophosphate + Diphosphate + 13Z,16Z,19Z-Docosatrienoyl Coenzyme A | endoplasmic_reticulum | 6.2.1.3 | ACSL4 or ACSBG1 or ACSL3 or ACSBG2 or SLC27A2 or ACSL1 or ACSL6 or ACSL5 | -
HMR_2994: Long-Chain-Fatty-Acid Coenzyme A Ligase | Adenosine Triphosphate + Coenzyme A + Dihomo-Gamma-Linolenate <-> Adenosine Monophosphate + Diphosphate + Dihomo-Gamma-Linolenyl Coenzyme A | endoplasmic_reticulum | 6.2.1.3 | ACSL4 or ACSBG1 or ACSL3 or ACSBG2 or SLC27A2 or ACSL1 or ACSL6 or ACSL5 | -
HMR_2998: Long-Chain-Fatty-Acid Coenzyme A Ligase | Adenosine Triphosphate + Coenzyme A + Adrenic Acid <-> Adenosine Monophosphate + Diphosphate + Adrenoyl Coenzyme A | endoplasmic_reticulum | 6.2.1.3 | ACSL4 or ACSBG1 or ACSL3 or ACSBG2 or SLC27A2 or ACSL1 or ACSL6 or ACSL5 | -
HMR_2999: Long-Chain-Fatty-Acid Coenzyme A Ligase | Adenosine Triphosphate + Coenzyme A + 9Z,12Z,15Z,18Z-Tetracosatetraenoic Acid <-> Adenosine Monophosphate + Diphosphate + (9Z,12Z,15Z,18Z)-Tetracosatetraenoyl Coenzyme A | endoplasmic_reticulum | 6.2.1.3 | ACSL4 or ACSBG1 or ACSL3 or ACSBG2 or SLC27A2 or ACSL1 or ACSL6 or ACSL5 | -
HMR_3001: Long-Chain-Fatty-Acid Coenzyme A Ligase | Adenosine Triphosphate + Coenzyme A + (4Z,7Z,10Z,13Z,16Z)-Docosa-4,7,10,13,16-Pentaenoic Acid <-> Adenosine Monophosphate + Diphosphate + (4Z,7Z,10Z,13Z,16Z)-Docosapentaenoyl Coenzyme A | endoplasmic_reticulum | 6.2.1.3 | ACSL4 or ACSBG1 or ACSL3 or ACSBG2 or SLC27A2 or ACSL1 or ACSL6 or ACSL5 | -
HMR_3002: Long-Chain-Fatty-Acid Coenzyme A Ligase | Adenosine Triphosphate + Coenzyme A + 11Z,14Z-Eicosadienoic Acid <-> Adenosine Monophosphate + Diphosphate + (11Z,14Z)-Icosadienoyl Coenzyme A | endoplasmic_reticulum | 6.2.1.3 | ACSL4 or ACSBG1 or ACSL3 or ACSBG2 or SLC27A2 or ACSL1 or ACSL6 or ACSL5 | -
HMR_3003: Long-Chain-Fatty-Acid Coenzyme A Ligase | Adenosine Triphosphate + Coenzyme A + 13Z,16Z-Docosadienoic Acid <-> Adenosine Monophosphate + Diphosphate + 13Z,16Z-Docosadienoyl Coenzyme A | endoplasmic_reticulum | 6.2.1.3 | ACSL4 or ACSBG1 or ACSL3 or ACSBG2 or SLC27A2 or ACSL1 or ACSL6 or ACSL5 | -
HMR_3446: 2, 4-Dienoyl Coenzyme A Reductase (NADPH) | Proton + Nicotinamide Adenine Dinucleotide Phosphate - Reduced + 2-Trans-Cis,Cis,Cis,Cis-4,8,11,14-Eicosapentaenoyl Coenzyme A -> Nicotinamide Adenine Dinucleotide Phosphate + Trans-3-Cis-8,11,14-Eicosatetraenoyl Coenzyme A | mitochondrion | 1.3.1.34 | DECR1 or DECR2 | 10407780, 7775433
HMR_3447: Dodecenoyl Coenzyme A Isomerase | Trans-3-Cis-8,11,14-Eicosatetraenoyl Coenzyme A -> Trans-2-Cis,Cis,Cis-8,11,14-Eicosatetraenoyl Coenzyme A | mitochondrion | 5.3.3.8, 5.3.3.- | ECH1 or ECI1 or ECI2 | 10407780, 7775433
HMR_3449: Enoyl Coenzyme A Hydratase | Water + Trans-2-Cis,Cis,Cis-8,11,14-Eicosatetraenoyl Coenzyme A -> 3(S)-Hydroxy-Dihomo-Gama-Linolenoyl Coenzyme A | mitochondrion | 4.2.1.17 | HADHA or ECHS1 | 7775433, 10407780, 10970790, 10970790
HMR_3450: 3-Hydroxyacyl Coenzyme A Dehydrogenase | Nicotinamide Adenine Dinucleotide + 3(S)-Hydroxy-Dihomo-Gama-Linolenoyl Coenzyme A -> Proton + Nicotinamide Adenine Dinucleotide - Reduced + 3-Oxo-Dihomo-Gama-Linolenoyl Coenzyme A | mitochondrion | 1.1.1.35, 1.1.1.211 | HSD17B10 or HADHA or HADH | 7775433, 10407780, 10970790, 10970790
HMR_3451: Acetyl Coenzyme A C-Acyltransferase | Coenzyme A + 3-Oxo-Dihomo-Gama-Linolenoyl Coenzyme A -> Acetyl Coenzyme A + Gamma-Linolenoyl Coenzyme A | mitochondrion | 2.3.1.16, 1.1.1.211 | HADHA or HADHB or ACAA2 | 10407780, 7775433
HMR_3455: Acetyl Coenzyme A C-Acyltransferase | Acetyl Coenzyme A + 4Z,7Z,10Z-Hexadecatrienoyl Coenzyme A <-> Coenzyme A + 3-Oxo-6Z,9Z,12Z-Octadecatrienoyl Coenzyme A | mitochondrion | 2.3.1.16, 1.1.1.211 | HADHA or HADHB or ACAA2 | 10407780, 7775433
HMR_3454: 3-Hydroxyacyl Coenzyme A Dehydrogenase | Nicotinamide Adenine Dinucleotide + 3(S)-Hydroxy-6Z,9Z,12Z-Octadecatrienoyl Coenzyme A <-> Proton + Nicotinamide Adenine Dinucleotide - Reduced + 3-Oxo-6Z,9Z,12Z-Octadecatrienoyl Coenzyme A | mitochondrion | 1.1.1.35, 1.1.1.211 | HSD17B10 or HADHA or HADH | 10407780, 7775433
HMR_3452: Medium-Chain Acyl Coenzyme A Dehydrogenase | Flavin Adenine Dinucleotide Oxidized + Gamma-Linolenoyl Coenzyme A -> Flavin Adenine Dinucleotide Reduced + 2E,6Z,9Z,12Z-Octadecatetraenoyl Coenzyme A | mitochondrion | 1.3.8.7, 1.3.8.8, 1.3.8.9, 1.3.99.- | ACADVL or ACADL or ACADM or ACAD9 | 10407780, 7775433
HMR_3453: Enoyl Coenzyme A Hydratase | Water + 2E,6Z,9Z,12Z-Octadecatetraenoyl Coenzyme A -> 3(S)-Hydroxy-6Z,9Z,12Z-Octadecatrienoyl Coenzyme A | mitochondrion | 4.2.1.17 | HADHA or ECHS1 | 10407780, 7775433
HMR_3448: Medium-Chain Acyl Coenzyme A Dehydrogenase | Flavin Adenine Dinucleotide Oxidized + Dihomo-Gamma-Linolenyl Coenzyme A -> Flavin Adenine Dinucleotide Reduced + Trans-2-Cis,Cis,Cis-8,11,14-Eicosatetraenoyl Coenzyme A | mitochondrion | 1.3.8.7, 1.3.8.8, 1.3.8.9, 1.3.99.- | ACADVL or ACADL or ACADM or ACAD9 | -
HMR_3456: Medium-Chain Acyl Coenzyme A Dehydrogenase | Oxygen + 4Z,7Z,10Z-Hexadecatrienoyl Coenzyme A -> Hydrogen Peroxide + 2E,4Z,7Z,10Z-Hexadecatetraenoyl Coenzyme A | mitochondrion | 1.3.8.7, 1.3.8.8, 1.3.8.9, 1.3.99.- | ACADVL or ACADL or ACADM or ACAD9 | 10407780, 7775433
HMR_3457: 2, 4-Dienoyl Coenzyme A Reductase (NADPH) | Proton + Nicotinamide Adenine Dinucleotide Phosphate - Reduced + 2E,4Z,7Z,10Z-Hexadecatetraenoyl Coenzyme A <-> Nicotinamide Adenine Dinucleotide Phosphate + 3Z,7Z,10Z-Hexadecatrienoyl Coenzyme A | mitochondrion | 1.3.1.34 | DECR1 or DECR2 | 10407780, 7775433
HMR_2957: Long-Chain-Fatty-Acid Coenzyme A Ligase | Adenosine Triphosphate + Coenzyme A + Octadecanoate (N-C18:0) <-> Adenosine Monophosphate + Diphosphate + Stearoyl Coenzyme A (N-C18:0 Coenzyme A) | endoplasmic_reticulum | 6.2.1.3 | ACSL4 or ACSBG1 or ACOT2 or ACSL3 or ACSBG2 or SLC27A2 or ACSL1 or ACSL6 or ACOT4 or ACSL5 | 8584017